Valine, leucine and isoleucine degradation in an organism or community that the file does not name
Subsystem of Eubacterium_12 (cgj-tang/MAMBO_MCMC_run), a genome-scale metabolic model of an organism or community that the file does not name. It holds 3 reactions and 1 gene.
The model file names no subsystems; reactions are grouped by the subsystem or pathway that their identifiers have in BiGG, VMH, KEGG or MetaCyc, so a group may be only a fragment of its pathway.

- 2-Oxoglutarate + L-Leucine <=> L-Glutamate + 4MOP in the cytosol_0. L-Leucine:2-oxoglutarate aminotransferase (EC 2.6.1.42, 2.6.1.6, 2.6.1.67), encoded by kb|g.26966.CDS.875.
- 2-Oxoglutarate + L-Isoleucine <=> L-Glutamate + 3MOP in the cytosol_0. L-Isoleucine:2-oxoglutarate aminotransferase (EC 2.6.1.42), encoded by kb|g.26966.CDS.875.
- 2-Oxoglutarate + L-Valine <=> L-Glutamate + 3-Methyl-2-oxobutanoate in the cytosol_0. L-Valine:2-oxoglutarate aminotransferase (EC 2.6.1.42, 2.6.1.6), encoded by kb|g.26966.CDS.875.